Starch and sucrose metabolism in Cellulosimicrobium cellulans JZ5
Subsystem of EMBL GEMs Cellulosimicrobium cellulans JZ5, a genome-scale metabolic model of Cellulosimicrobium cellulans JZ5. It holds 3 reactions and 5 genes.
The model file names no subsystems; reactions are grouped by the subsystem or pathway that their identifiers have in BiGG, VMH, KEGG or MetaCyc, so a group may be only a fragment of its pathway.

1. Beta-glucosidase (BGLA), EC 3.2.1.74
   H2O + Cellobiose -> 2 D-Glucose  (cytosol)
   Genes: WP_069387067.1 or WP_083259952.1

2. Alpha glucosidase (MALT), EC 3.2.1.20
   H2O + Maltose -> 2 D-Glucose  (cytosol)
   Genes: WP_083259552.1 or WP_083259756.1

3. Maltose phosphorylase (MPL), EC 2.4.1.8
   Maltose + Phosphate -> D-Glucose + Beta D Glucose 1 phosphate  (cytosol)
   Genes: WP_069386037.1